A KEGG organism pathway
Organism: Ralstonia solanacearum Po82 (Prokaryotes > Bacteria > Betaproteobacteria > Ralstonia)
The steps and any description are KEGG's general ones. This genome's genes are matched to them by orthology.

[Reaction sequence 1]
(1) Phosphoenolpyruvate + D-Erythrose 4-phosphate => 2-Dehydro-3-deoxy-D-arabino-heptonate 7-phosphate. Phosphoenolpyruvate + D-Erythrose 4-phosphate + H2O <=> 2-Dehydro-3-deoxy-D-arabino-heptonate 7-phosphate + Orthophosphate (R01826, EC 2.5.1.54). Catalysed by 3-deoxy-7-phosphoheptulonate synthase: aroG2 (RSPO_c02624), aroG (RSPO_c00840).
(2) 2-Dehydro-3-deoxy-D-arabino-heptonate 7-phosphate => 3-Dehydroquinate. 2-Dehydro-3-deoxy-D-arabino-heptonate 7-phosphate <=> 3-Dehydroquinate + Orthophosphate (R03083, EC 4.2.3.4). Catalysed by 3-dehydroquinate synthase: aroB (RSPO_c00530).
(3) 3-Dehydroquinate <=> 3-Dehydroshikimate. 3-Dehydroquinate <=> 3-Dehydroshikimate + H2O (R03084, EC 4.2.1.10). Catalysed by 3-dehydroquinate dehydratase II: aroQ (RSPO_c00723), aroQ2 (RSPO_m00666).
(4) 3-Dehydroshikimate <=> Shikimate. Shikimate + NADP+ <=> 3-Dehydroshikimate + NADPH + H+ (R02413, EC 1.1.1.25). Catalysed by shikimate dehydrogenase: aroE1 (RSPO_c00733).
(5) Shikimate => Shikimate 3-phosphate. ATP + Shikimate <=> ADP + Shikimate 3-phosphate (R02412, EC 2.7.1.71). Catalysed by shikimate kinase: aroK (RSPO_c00529).
(6) Shikimate 3-phosphate <=> 5-O-(1-Carboxyvinyl)-3-phosphoshikimate. Phosphoenolpyruvate + Shikimate 3-phosphate <=> Orthophosphate + 5-O-(1-Carboxyvinyl)-3-phosphoshikimate (R03460, EC 2.5.1.19). Catalysed by 3-phosphoshikimate 1-carboxyvinyltransferase: aroA (RSPO_c02451).
(7) 5-O-(1-Carboxyvinyl)-3-phosphoshikimate => Chorismate. 5-O-(1-Carboxyvinyl)-3-phosphoshikimate <=> Chorismate + Orthophosphate (R01714, EC 4.2.3.5). Catalysed by chorismate synthase: aroC (RSPO_c01640).

[Reaction sequence 2]
(1) Chorismate => Anthranilate. Chorismate + Ammonia <=> Anthranilate + Pyruvate + H2O (R00985, EC 4.1.3.27). Catalysed by anthranilate synthase component I: trpE (RSPO_c00627); anthranilate synthase component II: trpG (RSPO_c00626). Alternatively: Chorismate + L-Glutamine <=> Anthranilate + Pyruvate + L-Glutamate (R00986, EC 4.1.3.27). Catalysed by anthranilate synthase component I: trpE; anthranilate synthase component II: trpG.
(2) Anthranilate <=> N-(5-Phospho-D-ribosyl)anthranilate. N-(5-Phospho-D-ribosyl)anthranilate + Diphosphate <=> Anthranilate + 5-Phospho-alpha-D-ribose 1-diphosphate (R01073, EC 2.4.2.18). Catalysed by anthranilate phosphoribosyltransferase: trpD2 (RSPO_m01016), trpD1 (RSPO_c00624).
(3) N-(5-Phospho-D-ribosyl)anthranilate <=> 1-(2-Carboxyphenylamino)-1-deoxy-D-ribulose 5-phosphate (R03509, EC 5.3.1.24). Catalysed by phosphoribosylanthranilate isomerase: trpF (RSPO_c01456).
(4) 1-(2-Carboxyphenylamino)-1-deoxy-D-ribulose 5-phosphate <=> Indoleglycerol phosphate. 1-(2-Carboxyphenylamino)-1-deoxy-D-ribulose 5-phosphate <=> Indoleglycerol phosphate + CO2 + H2O (R03508, EC 4.1.1.48). Catalysed by indole-3-glycerol phosphate synthase: trpC2 (RSPO_m01015), trpC (RSPO_c00623).
(5) Indoleglycerol phosphate <=> L-Tryptophan. L-Serine + Indoleglycerol phosphate <=> L-Tryptophan + D-Glyceraldehyde 3-phosphate + H2O (R02722, EC 4.2.1.20). Catalysed by tryptophan synthase alpha chain: trpA (RSPO_c01459); tryptophan synthase beta chain: trpB (RSPO_c01457).

[Reaction sequence 3]
(1) Chorismate <=> Prephenate (R01715, EC 5.4.99.5). Catalysed by chorismate mutase: pheA (RSPO_m00192); chorismate mutase / prephenate dehydratase: pheA (RSPO_c02454).
(2) Prephenate => Phenylpyruvate. Prephenate <=> Phenylpyruvate + H2O + CO2 (R01373, EC 4.2.1.51, 4.2.1.91). Catalysed by cyclohexadienyl dehydratase: pheC (RSPO_c00942); chorismate mutase / prephenate dehydratase: pheA.
(3) Phenylpyruvate <=> L-Phenylalanine. L-Phenylalanine + 2-Oxoglutarate <=> Phenylpyruvate + L-Glutamate (R00694, EC 2.6.1.1, 2.6.1.57, 2.6.1.9). Catalysed by aspartate aminotransferase: aatA1 (RSPO_m00774); histidinol-phosphate aminotransferase: hisC1 (RSPO_c00550), hisC2 (RSPO_c02453); aromatic-amino-acid transaminase: tyrB (RSPO_c02359).

[Reaction sequence 4]
(1) Chorismate <=> Prephenate. Reaction R01715 (pheA), as in step 1 of reaction sequence 3.
(2) Prephenate <=> 3-(4-Hydroxyphenyl)pyruvate. Prephenate + NAD+ <=> 3-(4-Hydroxyphenyl)pyruvate + CO2 + NADH + H+ (R01728, EC 1.3.1.12). Catalysed by prephenate dehydrogenase: tyrA (RSPO_c02452).
(3) 3-(4-Hydroxyphenyl)pyruvate <=> L-Tyrosine. L-Tyrosine + 2-Oxoglutarate <=> 3-(4-Hydroxyphenyl)pyruvate + L-Glutamate (R00734, EC 2.6.1.1, 2.6.1.57, 2.6.1.9). Catalysed by aspartate aminotransferase: aatA1; histidinol-phosphate aminotransferase: hisC1, hisC2; aromatic-amino-acid transaminase: tyrB.

[Further reactions]
- Prephenate => L-Arogenate. Oxaloacetate + L-Arogenate <=> L-Aspartate + Prephenate (R01731, EC 2.6.1.57). Catalysed by aromatic-amino-acid transaminase: tyrB.
- L-Arogenate => L-Phenylalanine. L-Arogenate <=> L-Phenylalanine + H2O + CO2 (R00691, EC 4.2.1.51, 4.2.1.91). Catalysed by cyclohexadienyl dehydratase: pheC; chorismate mutase / prephenate dehydratase: pheA.
- 3-Dehydroshikimate => 3,4-Dihydroxybenzoate. 3-Dehydroshikimate <=> 3,4-Dihydroxybenzoate + H2O (R01627, EC 4.2.1.118). Catalysed by 3-dehydroshikimate dehydratase: hpd (RSPO_m00663).
- Shikimate <=> 3-Dehydroshikimate. Shikimate + NAD+ <=> 3-Dehydroshikimate + NADH + H+ (R06847, EC 1.1.1.24). Catalysed by quinate/shikimate dehydrogenase (NAD+): aroE (RSPO_m00665).
- Indoleglycerol phosphate <=> Indole. Indoleglycerol phosphate <=> Indole + D-Glyceraldehyde 3-phosphate (R02340, EC 4.2.1.20). Catalysed by tryptophan synthase alpha chain: trpA; tryptophan synthase beta chain: trpB.
- Indole => L-Tryptophan. L-Serine + Indole <=> L-Tryptophan + H2O (R00674, EC 4.2.1.20). Catalysed by tryptophan synthase alpha chain: trpA; tryptophan synthase beta chain: trpB.
- L-Phenylalanine => L-Tyrosine. Tetrahydrobiopterin + L-Phenylalanine + Oxygen <=> Dihydrobiopterin + L-Tyrosine + H2O (R01795, EC 1.14.16.1). Catalysed by phenylalanine-4-hydroxylase: phhA (RSPO_c00086).
- Quinate <=> 3-Dehydroquinate. Quinate + NAD+ <=> 3-Dehydroquinate + NADH + H+ (R01872, EC 1.1.1.24). Catalysed by quinate/shikimate dehydrogenase (NAD+): aroE.

This pathway is Phenylalanine, tyrosine and tryptophan biosynthesis - Ralstonia solanacearum Po82.
KEGG pathway rsn00400
Class: Metabolism > Amino acid metabolism

[Modules complete in this genome]
- Shikimate pathway, phosphoenolpyruvate + erythrose-4P => chorismate (M00022)
- Tryptophan biosynthesis, chorismate => tryptophan (M00023)
- Phenylalanine biosynthesis, chorismate => phenylpyruvate => phenylalanine (M00024)
- Tyrosine biosynthesis, chorismate => HPP => tyrosine (M00025)
